One subsystem of AGORA2 Mycobacterium abscessus 3A 0930 S, a genome-scale metabolic model of Mycobacterium abscessus 3A 0930 S, version 2.01: 23 reactions and 28 genes.
Reactions are grouped by the subsystem they have in other AGORA2 strains.

1. 3-hydroxycinnamate hydroxylase, EC 1.14.13.-
   3-hydroxycinnamic acid + H+ + NADH + O2 => 2,3-dihydroxicinnamic acid + H2O + NAD+  (cytoplasm)
   Genes: HJ92_RS13115

2. 2,3-dihydroxycinnamate 1,2-dioxygenase, EC 1.13.11.16
   2,3-dihydroxicinnamic acid + O2 => H+ + 2-hydroxy-6-ketononatrienedioate  (cytoplasm)
   Genes: HJ92_RS03685

3. 3-(3-hydroxy-phenyl)propionate hydroxylase, EC 1.14.13.-
   3-(3-hydroxy-phenyl)propionate + H+ + NADH + O2 => 3-(2,3-Dihydroxyphenyl)propanoate + H2O + NAD+  (cytoplasm)
   Genes: HJ92_RS13115

4. 2,3-dihydroxypheylpropionate 1,2-dioxygenase, EC 1.13.11.16
   3-(2,3-Dihydroxyphenyl)propanoate + O2 => H+ + 2-Hydroxy-6-oxonona-2,4-diene-1,9-dioate  (cytoplasm)
   Genes: HJ92_RS03685

5. 3-deoxy-D-arabino-heptulosonate 7-phosphate synthetase, EC 4.1.2.15
   D-Erythrose 4-phosphate + H2O + Phosphoenolpyruvate => 2-Dehydro-3-deoxy-D-arabino-heptonate 7-phosphate + phosphate  (cytoplasm)
   Genes: unknown gene and HJ92_RS17675 and unknown gene

6. 3-dehydroquinate synthase, EC 4.2.3.4
   2-Dehydro-3-deoxy-D-arabino-heptonate 7-phosphate => 3-Dehydroquinate + phosphate  (cytoplasm)
   Genes: HJ92_RS11610

7. 3-dehydroquinate dehydratase, irreversible, EC 4.2.1.10
   3-Dehydroquinate => 3-Dehydroshikimate + H2O  (cytoplasm)
   Genes: HJ92_RS11615

8. shikimate dehydrogenase, EC 1.1.1.25
   3-Dehydroshikimate + H+ + NADPH <=> NADP+ + Shikimate  (cytoplasm)
   Genes: HJ92_RS11575

9. shikimate kinase, EC 2.7.1.71
   ATP + Shikimate => ADP + H+ + Shikimate 5-phosphate  (cytoplasm)
   Genes: 1001719.3.2868_1.peg

10. 3-phosphoshikimate 1-carboxyvinyltransferase, EC 2.5.1.19
   Phosphoenolpyruvate + Shikimate 5-phosphate <=> 5-O-(1-Carboxyvinyl)-3-phosphoshikimate + phosphate  (cytoplasm)
   Genes: 1001719.3.3619.peg

11. chorismate synthase, EC 4.2.3.5
   5-O-(1-Carboxyvinyl)-3-phosphoshikimate => chorismate + phosphate  (cytoplasm)
   Genes: 1001719.3.2869_9.peg

12. chorismate mutase, EC 5.4.99.5
   chorismate => Prephenate  (cytoplasm)
   Genes: 1001719.3.636_10.peg

13. L-arogenate:2-oxoglutarate aminotransferase, EC 2.6.1.57
   L-Arogenate + Oxaloacetate <=> L-aspartate + Prephenate  (cytoplasm)
   Genes: 1001719.3.114_17.peg or 1001719.3.1778_17.peg or 1001719.3.2693_20.peg or 1001719.3.3455_21.peg or 1001719.3.3655_21.peg or 1001719.3.394_21.peg or 1001719.3.427_21.peg or 1001719.3.4436_21.peg or 1001719.3.91_21.peg

14. prephenate dehydratase, EC 4.2.1.51
   H+ + Prephenate => CO2 + H2O + keto-phenylpyruvate  (cytoplasm)
   Genes: 1001719.3.25_13.peg

15. Phenylalanine Transaminase, EC 2.6.1.1, 2.6.1.42, 2.6.1.5, 2.6.1.57, 2.6.1.58, 2.6.1.9
   2-Oxoglutarate + L-phenylalanine <=> L-glutamate + keto-phenylpyruvate  (cytoplasm)
   Genes: 1001719.3.114_17.peg or 1001719.3.1778_17.peg or 1001719.3.2693_20.peg or 1001719.3.3455_21.peg or 1001719.3.3655_21.peg or 1001719.3.394_21.peg or 1001719.3.427_21.peg or 1001719.3.4436_21.peg or 1001719.3.91_21.peg

16. Phenylpyruvate:Oxygen Oxidoreductase (Hydroxylating, Decarboxylating), EC 1.13.11.27
   O2 + keto-phenylpyruvate => 2-Hydroxyphenylacetate + CO2  (cytoplasm)
   Genes: HJ92_RS23085

17. 2,3-dihydroxycinnamate dehydrogenase, EC 1.3.1.87
   cis-3-(3-carboxyethenyl)-3,5-cyclohexadiene-1,2-diol + NAD+ => 2,3-dihydroxicinnamic acid + H+ + NADH  (cytoplasm)
   Genes: HJ92_RS03720

18. Melilotate 3-monooxygenase, EC 1.14.13.4
   H+ + Melilotate + NADH + O2 => 3-(2,3-Dihydroxyphenyl)propanoate + H2O + NAD+  (cytoplasm)
   Genes: HJ92_RS13115

19. 2-oxopent-4-enoate hydratase, EC 4.2.1.80
   H2O + 2-Oxopent-4-enoate => 4-Hydroxy-2-oxopentanoate  (cytoplasm)
   Genes: HJ92_RS03680 or HJ92_RS13850

20. 4-hydroxy-2-oxopentanoate aldolase, EC 4.1.3.39
   4-Hydroxy-2-oxopentanoate => Acetaldehyde + Pyruvate  (cytoplasm)
   Genes: HJ92_RS13840 or HJ92_RS03670

21. Phenylacetate Coenzyme A Ligase, EC 6.2.1.30
   ATP + CoA + phenylacetate => AMP + phenylacetyl-CoA(4-) + Diphosphate  (cytoplasm)
   Genes: HJ92_RS22995

22. Phenylpropanoate Dioxygenase, EC 1.14.12.19
   H+ + NADH + O2 + Phenylpropanoate => cis-3-(3-carboxyethyl)-3,5-cyclohexadiene-1,2-diol + NAD+  (cytoplasm)
   Genes: HJ92_RS03700 and unknown gene

23. 2,3-dihydroxyphenylpropionate dehydrogenase, EC 1.3.1.87
   cis-3-(3-carboxyethyl)-3,5-cyclohexadiene-1,2-diol + NAD+ => 3-(2,3-Dihydroxyphenyl)propanoate + H+ + NADH  (cytoplasm)
   Genes: HJ92_RS03720

Genes: HJ92_RS13115, 1001719.3.636_10.peg, 1001719.3.2869_9.peg, HJ92_RS17675, HJ92_RS03720, HJ92_RS03685, HJ92_RS11610, HJ92_RS11615, HJ92_RS13840, HJ92_RS03670, 1001719.3.114_17.peg, 1001719.3.1778_17.peg, 1001719.3.2693_20.peg, 1001719.3.3455_21.peg, 1001719.3.3655_21.peg, 1001719.3.394_21.peg, 1001719.3.427_21.peg, 1001719.3.4436_21.peg, 1001719.3.91_21.peg, HJ92_RS03680, HJ92_RS13850, HJ92_RS22995, 1001719.3.25_13.peg, HJ92_RS23085, HJ92_RS03700, 1001719.3.3619.peg, HJ92_RS11575, 1001719.3.2868_1.peg

Subsystem: Phenylalanine metabolism